126385.6 (emmamglass/ProbioticsAndWomensHealth): Purine metabolism
Organism: Providencia alcalifaciens
92 reactions and 124 genes.
The model file names no subsystems; reactions are grouped by the subsystem or pathway that their identifiers have in BiGG, VMH, KEGG or MetaCyc, so a group may be only a fragment of its pathway.
Gene identifiers with a prefix, such as pala:CO695_13465, appear to be sequence matches in KEGG and can belong to other species.

1. Phosphoribosylaminoimidazole-Succinocarboxamide Synthetase (rxn37546_c), EC 6.3.2.6
   5'-Phosphoribosyl-4-carboxy-5-aminoimidazole + ATP + L-Aspartate → SAICAR + ADP + Phosphate + 2 H+  (cytosol)
   Genes: pala:CO695_13465

2. 6-N-(1,2-Dicarboxyethyl)Amp Amp-Lyase (rxn35698_c), EC 4.3.2.2
   SAICAR ⇌ Fumarate + AICAR  (cytosol)
   Genes: pala:CO695_06945 or pala:CO695_12765 or psts:E05_36400

3. 6-N-(1,2-dicarboxyethyl)AMP AMP-lyase (rxn27708_c), EC 4.3.2.2
   Adenylosuccinate ⇌ AMP + Fumarate  (cytosol)
   Genes: pala:CO695_06945 or pala:CO695_12765 or psts:E05_36400

4. 10-Formyltetrahydrofolate:5'-phosphoribosyl-5-amino-4- (rxn27692_c), EC 2.1.2.3
   10-Formyltetrahydrofolate + AICAR ⇌ FAICAR + Tetrahydrofolate  (cytosol)
   Genes: pala:CO695_02805

5. Phosphoribosylglycinamide Formyltransferase (rxn32750_c), EC 2.1.2.2
   10-Formyltetrahydrofolate + GAR ⇌ H+ + Tetrahydrofolate + N-Formyl-GAR  (cytosol)
   Genes: pala:CO695_13400 or pala:CO695_09110

6. Phosphoribosylformylglycinamidine Synthase (rxn32174_c), EC 6.3.5.3
   N-Formyl-GAR + H2O + ATP + L-Glutamine → 5'-Phosphoribosylformylglycinamidine + ADP + Phosphate + L-Glutamate + H+  (cytosol)
   Genes: pala:CO695_11075

7. Phosphoribosylformylglycinamidine Cyclo-Ligase (rxn32851_c), EC 6.3.3.1
   ATP + 5'-Phosphoribosylformylglycinamidine ⇌ AIR + ADP + Phosphate + H+  (cytosol)
   Genes: ruk:A4V00_16220 or pala:CO695_13405 or clt:CM240_2724

8. 5-Amino-1-(5-Phospho-D-Ribosyl)Imidazole:Carbon-Dioxide Ligase (Adp-Forming) (rxn05114_c), EC 6.3.4.18
   ATP + H2CO3 + AIR → 5-phosphoribosyl-5-carboxyaminoimidazole + ADP + Phosphate + 2 H+  (cytosol)
   Genes: pala:CO695_09520

9. IMP 1,2-hydrolase (decyclizing) (rxn30710_c), EC 2.1.2.3, 3.5.4.10
   FAICAR → H2O + IMP  (cytosol)
   Genes: pala:CO695_02805

10. 5'-AMP nucleotidase (rxn30907_c), EC 3.1.3.5, 3.1.3.99
   H2O + IMP ⇌ Phosphate + Inosine  (cytosol)
   Genes: pala:CO695_12670 or pala:CO695_09445 or bana:BARAN1_0251 or pala:CO695_08955

11. Inosinase (rxn37600_c), EC 3.2.2.1, 3.2.2.2
   Inosine + H2O ⇌ HYXN + beta-D-Ribofuranose  (cytosol)
   Genes: pala:CO695_02205 or pala:CO695_00545

12. Adenine aminohydrolase (rxn00926_c), EC 3.5.4.2
   H2O + H+ + Adenine ⇌ NH3 + HYXN  (cytosol)
   Genes: acin:CBP34_04590 or pala:CO695_09040

13. Hypoxanthine:Nad+ Oxidoreductase (rxn32917_c), EC 1.17.1.4
   H2O + NAD + HYXN ⇌ NADH + H+ + XAN  (cytosol)
   Genes: bsu:BSU32510 or bmul:NP80_4416 or dai:Desaci_2041

14. RXN0-363 (rxn32246_c), EC 3.2.2.1, 3.2.2.8
   Xanthosine + H2O ⇌ D-Ribose + XAN  (cytosol)
   Genes: pala:CO695_02205 or pala:CO695_00545

15. Xanthine Dehydrogenase (rxn31779_c), EC 1.1.1.204, 1.17.1.4
   H2O + NAD + XAN ⇌ Urate + NADH + H+  (cytosol)
   Genes: bsu:BSU32510 or bmul:NP80_4416 or dai:Desaci_2041

16. Urate,Nadh:Oxygen Oxidoreductase (5-Hydroxyisourate Forming) (rxn16356_c), EC 1.14.13.113
   NADH + O2 + H+ + Urate → 5-Hydroxyisourate + H2O + NAD  (cytosol)
   Genes: pala:CO695_11430 or kgy:EHF36_08190

17. Xmp:Pyrophosphate Phosphoribosyltransferase (rxn33365_c), EC 2.4.2.22, 2.4.2.8
   PRPP + XAN → PPi + H+ + XMP  (cytosol)
   Genes: pala:CO695_00335 or pala:CO695_09190

18. Xanthosine 5'-Phosphate Phosphohydrolase (rxn33762_c), EC 3.1.3.5
   XMP + H2O → Phosphate + Xanthosine  (cytosol)
   Genes: pala:CO695_12670 or pala:CO695_09445 or bana:BARAN1_0251 or pala:CO695_08955

19. IMP dehydrogenase (rxn27944_c), EC 1.1.1.205
   H2O + NAD + IMP ⇌ NADH + H+ + XMP  (cytosol)
   Genes: cag:Cagg_3391 or pala:CO695_13575 or lmoi:VV02_13450 or xnm:XNC2_1895

20. Gmp Synthetase (rxn27919_c), EC 6.3.4.1, 6.3.5.2
   ATP + NH3 + XMP → PPi + AMP + 3 H+ + GMP  (cytosol)
   Genes: pala:CO695_13580

21. 5'-AMP nucleotidase (rxn30908_c), EC 3.1.3.5
   H2O + GMP ⇌ Phosphate + Guanosine  (cytosol)
   Genes: pala:CO695_12670 or pala:CO695_09445 or bana:BARAN1_0251 or pala:CO695_08955

22. Guanosine ribohydrolase (rxn15229_c), EC 3.2.2.1
   Guanosine + H2O ⇌ Guanine + beta-D-Ribofuranose  (cytosol)
   Genes: pala:CO695_02205 or pala:CO695_00545

23. Diphosphate 5-Phospho-Alpha-D-Ribosyltransferase (rxn32386_c), EC 2.4.2.22, 2.4.2.7, 2.4.2.8
   Guanine + PRPP → GMP + PPi + H+  (cytosol)
   Genes: syf:Synpcc7942_2454 or pala:CO695_09360 or pala:CO695_00335 or pala:CO695_09190

24. Guanylate Kinase (rxn32176_c), EC 2.7.4.8
   ATP + H+ + GMP ⇌ ADP + GDP  (cytosol)
   Genes: pala:CO695_03340

25. ATP:guanosine 5'-phosphotransferase (rxn19878_c), EC 2.7.1.73
   ATP + Guanosine ⇌ ADP + H+ + GMP  (cytosol)
   Genes: pala:CO695_09400

26. Guanine Deaminase (rxn33256_c), EC 3.5.4.3
   H2O + H+ + Guanine → NH3 + XAN  (cytosol)
   Genes: psi:S70_06565

27. Xanthosine:Orthophosphate Ribosyltransferase (rxn33382_c), EC 2.4.2.-, 2.4.2.1
   XAN + Ribose 1-phosphate → Phosphate + Xanthosine  (cytosol)
   Genes: apv:Apar_0977 or pala:CO695_01790 or pala:CO695_04800

28. Deoxyguanosine:orthophosphate ribosyltransferase (rxn01446_c), EC 2.4.2.1, 2.4.2.4
   Guanine + deoxyribose-1-phosphate → Phosphate + Deoxyguanosine  (cytosol)
   Genes: apv:Apar_0977 or pala:CO695_01790 or pala:CO695_04800

29. dGTP triphosphohydrolase (rxn01352_c), EC 3.1.5.1
   H2O + dGTP ⇌ Deoxyguanosine + H+ + Triphosphate  (cytosol)
   Genes: pala:CO695_09275

30. Purine Nucleoside Phosphorylase (rxn30189_c), EC 2.4.2.1, 2.4.2.15
   Guanine + Ribose 1-phosphate → Phosphate + Guanosine  (cytosol)
   Genes: apv:Apar_0977 or pala:CO695_01790 or pala:CO695_04800

31. N-Ribosyladenine Ribohydrolase (rxn37586_c), EC 3.2.2.1, 3.2.2.7
   Adenosine + H2O ⇌ Adenine + beta-D-Ribofuranose  (cytosol)
   Genes: pala:CO695_02205 or pala:CO695_00545

32. ADENPRIBOSYLTRAN-RXN (rxn38024_c), EC 2.4.2.7, 2.4.2.8
   PRPP + Adenine → AMP + PPi + H+  (cytosol)
   Genes: syf:Synpcc7942_2454 or pala:CO695_09360 or pala:CO695_09190

33. Purine Nucleoside Phosphorylase (rxn30188_c), EC 2.4.2.1
   Phosphate + Adenosine ⇌ Adenine + Ribose 1-phosphate  (cytosol)
   Genes: apv:Apar_0977 or pala:CO695_01790 or pala:CO695_04800

34. Deoxyadenosine:orthophosphate ribosyltransferase (rxn01859_c), EC 2.4.2.1
   Adenine + deoxyribose-1-phosphate → Phosphate + Deoxyadenosine  (cytosol)
   Genes: apv:Apar_0977 or pala:CO695_01790 or pala:CO695_04800

35. Deoxyadenosine Aminohydrolase (rxn32204_c), EC 3.5.4.4
   H2O + H+ + Deoxyadenosine ⇌ Deoxyinosine + NH3  (cytosol)
   Genes: pala:CO695_14440

36. Amp Phosphoribohydrolase (rxn15018_c), EC 3.2.2.4
   H2O + AMP ⇌ alpha-D-Ribose 5-phosphate + Adenine  (cytosol)
   Genes: pala:CO695_14815 or pala:CO695_08310

37. Inosine:Phosphate Alpha-D-Ribosyltransferase (rxn01358_c), EC 2.4.2.1, 2.4.2.15
   HYXN + Ribose 1-phosphate → Phosphate + Inosine  (cytosol)
   Genes: apv:Apar_0977 or pala:CO695_01790 or pala:CO695_04800

38. Adenosine Deaminase (rxn31942_c), EC 3.5.4.4
   H2O + H+ + Adenosine ⇌ NH3 + Inosine  (cytosol)
   Genes: pala:CO695_14440

39. Inosine Kinase (rxn32633_c), EC 2.7.1.73
   ATP + Inosine ⇌ ADP + H+ + IMP  (cytosol)
   Genes: pala:CO695_09400

40. ADENYLOSUCCINATE-SYNTHASE-RXN (rxn27686_c), EC 6.3.4.4
   GTP + L-Aspartate + IMP → Phosphate + GDP + 2 H+ + Adenylosuccinate  (cytosol)
   Genes: pala:CO695_06030

41. GMP synthase (rxn38134_c), EC 6.3.5.2
   H2O + ATP + L-Glutamine + XMP → PPi + AMP + L-Glutamate + 3 H+ + GMP  (cytosol)
   Genes: pala:CO695_13580

42. Deoxyinosine:orthophosphate ribosyltransferase (rxn01985_c), EC 2.4.2.1, 2.4.2.4
   HYXN + deoxyribose-1-phosphate → Phosphate + Deoxyinosine  (cytosol)
   Genes: apv:Apar_0977 or pala:CO695_01790 or pala:CO695_04800

43. Hypoxanthine Phosphoribosyltransferase (rxn32969_c), EC 2.4.2.8
   PRPP + HYXN → PPi + H+ + IMP  (cytosol)
   Genes: pala:CO695_09190

44. Adenylate Cyclase, Nucleus (rxn35429_c), EC 4.6.1.1
   ATP → cAMP + PPi + H+  (cytosol)
   Genes: oxy:HCG48_24790 or oxy:HCG48_15465 or bof:FQV39_14950 or abac:LuPra_00042 or lbo:LBWT_16550 or ter:Tery_3412 or fre:Franean1_6440 or mic:Mic7113_3895 or arp:NIES39_E02730 or tpx:Turpa_1984 or pala:CO695_05825 or mtun:MTUNDRAET4_3141 or meso:BSQ44_06400 or cyt:cce_4928 or lfs:HFV01_24045 or pala:CO695_12710 or len:LEP3755_10520 or rhl:LPU83_pLPU83d0820 or oac:Oscil6304_2141 or bax:H9401_5614

45. Adenosine 3',5'-Phosphate 5'-Nucleotidohydrolase, Nucleus (rxn35432_c), EC 3.1.4.17, 3.1.4.53
   H2O + cAMP → AMP + H+  (cytosol)
   Genes: eio:H9L01_08020 or pala:CO695_08070 or fsy:FsymDg_3445

46. Guanylate Cyclase, Nucleus (rxn35443_c), EC 4.6.1.1, 4.6.1.2
   GTP → cGMP + PPi + H+  (cytosol)
   Genes: oxy:HCG48_24790 or oxy:HCG48_15465 or bof:FQV39_14950 or abac:LuPra_00042 or lbo:LBWT_16550 or ter:Tery_3412 or fre:Franean1_6440 or mic:Mic7113_3895 or arp:NIES39_E02730 or tpx:Turpa_1984 or pala:CO695_05825 or mtun:MTUNDRAET4_3141 or meso:BSQ44_06400 or cyt:cce_4928 or lfs:HFV01_24045 or pala:CO695_12710 or len:LEP3755_10520 or rhl:LPU83_pLPU83d0820 or oac:Oscil6304_2141 or bax:H9401_5614

47. 1-(5'-Phosphoribosyl)-5-Amino-4-Imidazolecarboxamide:Pyrophosphate Phosphoribosyltransferase (rxn03039_c), EC 2.4.2.7
   5-Amino-4-imidazolecarboxyamide + PRPP → AICAR + PPi + H+  (cytosol)
   Genes: syf:Synpcc7942_2454 or pala:CO695_09360

48. Sulfate Adenylyltransferase (rxn33490_c), EC 2.7.7.4
   APS + PPi → Sulfate + ATP  (cytosol)
   Genes: mtea:DK419_27425 or mno:Mnod_1799 or sno:Snov_3279 or ksc:CD178_02331 or pcay:FRD00_13355 or pala:CO695_08925 or alus:STSP2_00020 or ars:ADJ73_03155 or rbs:RHODOSMS8_02759 or pala:CO695_08920 or gba:J421_6045

49. 3.6.4.9-RXN (rxn38233_c), EC 3.6.1.15, 3.6.1.3, 3.6.1.5
   H2O + ATP → ADP + Phosphate + H+  (cytosol)
   Genes: gps:C427_1952 or aft:BBF96_01750 or pala:CO695_09290 or saf:SULAZ_1426 or agv:OJF2_60240 or pala:CO695_09465 or tbh:Tbon_13210 or hco:LOKO_01610

50. Adp-Ribose Pyrophosphatase (rxn28560_c), EC 3.6.1.-, 3.6.1.13, 3.6.1.21
   ADPribose + H2O → AMP + 2 H+ + ribose-5-phosphate  (cytosol)
   Genes: pala:CO695_04295 or pala:CO695_08065 or rle:RL1593

51. 2'-Deoxyguanosine 5'-diphosphate:oxidized-thioredoxin (rxn30429_c), EC 1.17.4.1
   GDP + trdrd ⇌ dGDP + H2O + trdox  (cytosol)
   Genes: pala:CO695_11910 or pala:CO695_11905 or mkr:MKOR_38700 or mthn:4412656_03530 or pala:CO695_00090 or jpo:G7058_09485 or pala:CO695_00085

52. Dgdp Phosphotransferase (rxn33383_c), EC 2.7.4.6
   ATP + dGDP ⇌ ADP + dGTP  (cytosol)
   Genes: pala:CO695_11225

53. 2'-Deoxyguanosine 5'-triphosphate diphosphohydrolase (rxn32974_c), EC 3.6.1.-, 3.6.1.19
   dGTP + H2O → PPi + 2 H+ + dGMP  (cytosol)
   Genes: pala:CO695_00490 or gct:GC56T3_0826 or pbq:C3V37_07720

54. 2'-Deoxyguanosine 5'-monophosphate phosphohydrolase (rxn32378_c), EC 3.1.3.5
   dGMP + H2O → Deoxyguanosine + Phosphate  (cytosol)
   Genes: pala:CO695_12670 or pala:CO695_11755 or pala:CO695_09445 or bana:BARAN1_0251 or pala:CO695_08955

55. Dgmp Phosphotransferase (rxn32939_c), EC 2.7.4.12, 2.7.4.8
   ATP + H+ + dGMP ⇌ ADP + dGDP  (cytosol)
   Genes: pala:CO695_03340

56. dATP:pyruvate O2-phosphotransferase (rxn35430_c), EC 2.7.1.40
   Phosphoenolpyruvate + H+ + dGDP ⇌ Pyruvate + dGTP  (cytosol)
   Genes: pala:CO695_15150 or pala:CO695_15880

57. GTP:pyruvate 2-O-phosphotransferase (rxn35442_c), EC 2.7.1.40
   GDP + Phosphoenolpyruvate + H+ ⇌ Pyruvate + GTP  (cytosol)
   Genes: pala:CO695_15150 or pala:CO695_15880

58. dATP:pyruvate 2-O-phosphotransferase (rxn35439_c), EC 2.7.1.40
   Phosphoenolpyruvate + H+ + dADP ⇌ Pyruvate + dATP  (cytosol)
   Genes: pala:CO695_15150 or pala:CO695_15880

59. Dadp Phosphotransferase (rxn31847_c), EC 2.7.4.6
   ATP + dADP ⇌ ADP + dATP  (cytosol)
   Genes: pala:CO695_11225

60. 2'-Deoxyadenosine 5'-diphosphate:oxidized-thioredoxin (rxn30428_c), EC 1.17.4.1
   ADP + trdrd ⇌ dADP + H2O + trdox  (cytosol)
   Genes: pala:CO695_11910 or pala:CO695_11905 or mkr:MKOR_38700 or mthn:4412656_03530 or pala:CO695_00090 or jpo:G7058_09485 or pala:CO695_00085

61. Atp:Damp Phosphotransferase (rxn32473_c), EC 2.7.4.11, 2.7.4.3
   ATP + H+ + dAMP ⇌ ADP + dADP  (cytosol)
   Genes: pala:CO695_09385

62. 2',3'-Cyclic GMP 3'-nucleotidohydrolase (rxn19339_c), EC 3.1.4.16
   2',3'-Cyclic GMP + H2O ⇌ Gp + H+  (cytosol)
   Genes: pala:CO695_01480

63. 3'-nucleotidase (GMP) (rxn17765_c), EC 3.1.3.6
   H2O + Gp → Phosphate + Guanosine  (cytosol)
   Genes: pala:CO695_01480

64. 2',3'-Cyclic AMP 3'-nucleotidohydrolase (rxn19338_c), EC 3.1.4.16
   2',3'-Cyclic AMP + H2O ⇌ 3'-AMP + H+  (cytosol)
   Genes: pala:CO695_01480

65. 3'-Adenosine monophosphate phosphohydrolase (rxn17763_c), EC 3.1.3.6
   H2O + 3'-AMP → Phosphate + Adenosine  (cytosol)
   Genes: pala:CO695_01480

66. GTP diphosphohydrolase (diphosphate-forming) (rxn33568_c), EC 3.6.1.19, 3.6.1.8
   H2O + GTP → PPi + 2 H+ + GMP  (cytosol)
   Genes: pala:CO695_09290 or pala:CO695_00490 or gct:GC56T3_0826 or pbq:C3V37_07720 or hco:LOKO_01610

67. ATP Pyrophosphatase (rxn33891_c), EC 3.6.1.8
   H2O + ATP → PPi + AMP + 2 H+  (cytosol)
   Genes: pala:CO695_09290 or hco:LOKO_01610 or nah:F5544_28270

68. Adenylylsulfate Kinase (rxn27688_c), EC 2.7.1.25
   ATP + APS ⇌ 3-phosphoadenylylsulfate + ADP + H+  (cytosol)
   Genes: sno:Snov_3279 or ksc:CD178_02331 or pcay:FRD00_13355 or alus:STSP2_00020 or pala:CO695_08930 or rbs:RHODOSMS8_02759 or gba:J421_6045

69. 5'-Nucleotidase (rxn31973_c), EC 3.1.3.5
   H2O + AMP → Phosphate + Adenosine  (cytosol)
   Genes: pala:CO695_12670 or pala:CO695_09445 or bana:BARAN1_0251 or pala:CO695_08955

70. 2'-Deoxyadenosine 5'-monophosphate phosphohydrolase (rxn33474_c), EC 3.1.3.5
   dAMP + H2O → Deoxyadenosine + Phosphate  (cytosol)
   Genes: pala:CO695_12670 or pala:CO695_11755 or pala:CO695_09445 or bana:BARAN1_0251 or pala:CO695_08955

71. Gtp Diphosphokinase (rxn33193_c), EC 2.7.6.5
   ATP + GTP ⇌ AMP + 2 H+ + Guanosine 5'-triphosphate,3'-diphosphate  (cytosol)
   Genes: pala:CO695_09285 or pala:CO695_03350

72. Guanosine-5'-Triphosphate,3'-Diphosphate Pyrophosphatase (rxn33412_c), EC 3.6.1.11, 3.6.1.40
   Guanosine 5'-triphosphate,3'-diphosphate + H2O → Guanosine 3',5'-bis(diphosphate) + Phosphate + H+  (cytosol)
   Genes: tid:Thein_0147 or cthi:THC_1650 or pala:CO695_13355 or pala:CO695_05695

73. Guanosine-3',5'-bis(diphosphate) 3'-pyrophosphohydrolase (rxn33062_c), EC 3.1.7.2
   H2O + Guanosine 3',5'-bis(diphosphate) → PPi + GDP  (cytosol)
   Genes: pala:CO695_03350

74. Glutamine Ribosylpyrophosphate 5-Phosphate Amidotransferase (rxn28100_c), EC 2.4.2.14
   H2O + L-Glutamine + PRPP → 5-Phosphoribosylamine + PPi + L-Glutamate + H+  (cytosol)
   Genes: pala:CO695_11690

75. Phosphoribosylglycinamide Synthetase (rxn27916_c), EC 6.3.4.13
   ATP + Glycine + 5-Phosphoribosylamine → GAR + ADP + Phosphate + H+  (cytosol)
   Genes: pala:CO695_02810

76. ATP:carbamate phosphotransferase (rxn37674_c), EC 2.7.2.2
   ADP + 2 H+ + Carbamoylphosphate → ATP + CO2 + NH3  (cytosol)
   Genes: pala:CO695_10415

77. ATP:IDP phosphotransferase (rxn33573_c), EC 2.7.4.6
   ATP + IDP ⇌ ADP + ITP  (cytosol)
   Genes: pala:CO695_11225

78. Inosine 5'-triphosphate pyrophosphohydrolase (rxn32148_c), EC 3.6.1.-, 3.6.1.19, 3.6.1.8
   ITP + H2O → IMP + PPi + 2 H+  (cytosol)
   Genes: pala:CO695_09290 or pala:CO695_00490 or gct:GC56T3_0826 or pbq:C3V37_07720 or hco:LOKO_01610

79. ATP:ADP phosphatransferase (rxn14393_c)
   →
   Genes: pala:CO695_11225 Closed in the default model.

80. Gdp Phosphotransferase (rxn33024_c), EC 2.7.4.6
   ATP + GDP ⇌ ADP + GTP  (cytosol)
   Genes: pala:CO695_11225

81. Atp:Didp Phosphotransferase (rxn02517_c), EC 2.7.4.6
   dIDP + ATP ⇌ dITP + ADP  (cytosol)
   Genes: pala:CO695_11225

82. 2'-Deoxyinosine-5'-triphosphate pyrophosphohydrolase (rxn02518_c), EC 3.6.1.-, 3.6.1.19
   dITP + H2O → dIMP + PPi + 2 H+  (cytosol)
   Genes: pala:CO695_00490 or gct:GC56T3_0826 or pbq:C3V37_07720

83. 5-carboxyamino-1-(5-phospho-D-ribosyl)imidazole carboxymutase (rxn05115_c), EC 5.4.99.18
   5'-Phosphoribosyl-4-carboxy-5-aminoimidazole → H+ + 5-phosphoribosyl-5-carboxyaminoimidazole  (cytosol)
   Genes: pala:CO695_09525

84. Allantoate deiminase (rxn33359_c), EC 3.5.3.9
   Allantoate + H2O + 2 H+ ⇌ Ureidoglycine + CO2 + NH3  (cytosol)
   Genes: pala:CO695_04005

85. APS:ATP adenylyltransferase (rxn35431_c), EC 2.7.7.53
   ATP + APS → Sulfate + H+ + AppppA  (cytosol)
   Genes: salo:EF888_12865 or mets:DK389_12320

86. Bis(5'-Nucleosyl)-Tetraphosphatase (Symmetrical) (rxn35438_c), EC 3.6.1.41
   AppppA + H2O ⇌ 2 ADP  (cytosol)
   Genes: pala:CO695_08110

87. P1,P4-Bis(5'-Adenosyl)-Tetraphosphate Adenylohydrolase (rxn00133_c), EC 3.6.1.17, 3.6.1.61
   H2O + AppppA ⇌ ATP + AMP + H+  (cytosol)
   Genes: mhd:Marky_0630 or lle:AYR59_03315

88. ADP:ATP adenylyltransferase (rxn35428_c), EC 2.7.7.53
   ATP + ADP → Phosphate + H+ + AppppA  (cytosol)
   Genes: salo:EF888_12865 or mets:DK389_12320

89. Adenylokinase (rxn27685_c), EC 2.7.4.3
   ATP + AMP + H+ ⇌ 2 ADP  (cytosol)
   Genes: pala:CO695_09385

90. P1,P4-Bis(5'-nucleosyl)-tetraphosphate nucleotidohydrolase (rxn02020_c), EC 3.6.1.17
   XppppX + H2O → H+ + XMP + XTP  (cytosol)
   Genes: lle:AYR59_03315

91. XTP pyrophosphohydrolase (rxn01962_c), EC 3.6.1.-, 3.6.1.19, 3.6.1.66
   XTP + H2O → PPi + 2 H+ + XMP  (cytosol)
   Genes: pala:CO695_00490 or gct:GC56T3_0826 or pbq:C3V37_07720

92. Bis(5'-Nucleosyl)-Tetraphosphatase (Asymmetrical) (rxn32324_c), EC 3.6.1.17
   GppppG + H2O → GTP + H+ + GMP  (cytosol)
   Genes: lle:AYR59_03315